One subsystem of Model Exported from COBRA Toolbox (Apolinario8/UC_projeto), a genome-scale metabolic model of an organism or community that the file does not name: 18 reactions and 10 genes.
The model file names no subsystems; reactions are grouped by the subsystem or pathway that their identifiers have in BiGG, VMH, KEGG or MetaCyc, so a group may be only a fragment of its pathway.

reaction | equation | compartment | EC | gene rule | PMID
Pyruvate dehydrogenase (lipoamide), mitochondrial irreversible | 2-(alpha-Hydroxyethyl)thiamine diphosphate + Lipoamide → S-Acetyldihydrolipoamide + Thiamine diphosphate | mitochondrion | 1.2.4.1 | COBRAProtein379 and COBRAProtein380 | -
acetyl-CoA synthetase | Acetate + ATP + CoA → Acetyl-CoA + AMP + Diphosphate | cytoplasm | 6.2.1.1 | COBRAProtein407 | -
Acetaldehyde dehydrogenase (acetylating) | Acetaldehyde + CoA + NAD+ → Acetyl-CoA + H+ + NADH | cytoplasm | 1.2.1.10 | - | -
Acetaldehyde dehydrogenase (acetylating), chloroplast | Acetaldehyde + CoA + NAD+ → Acetyl-CoA + H+ + NADH | chloroplast | 1.2.1.10 | - | -
Acetyl-CoA carboxylase | Acetyl-CoA + ATP + Bicarbonate → ADP + Malonyl-CoA + Phosphate | chloroplast | 6.4.1.2 | COBRAProtein677 or COBRAProtein237 | -
2-isopropylmalate synthase, chloroplast | 3-Methyl-2-oxobutanoate + Acetyl-CoA + H2O → 3-Carboxy-3-hydroxy-4-methylpentanoate + CoA + H+ | chloroplast | 2.3.3.13 | COBRAProtein682 | -
phosphotransacetylase | Acetyl-CoA + Phosphate ⇌ Acetyl phosphate + CoA | chloroplast | 2.3.1.8 | - | -
acetate kinase, chloroplast | Acetate + ATP ⇌ Acetyl phosphate + ADP | chloroplast | 2.7.2.1, 2.7.2.15 | COBRAProtein622 | -
Acylphosphatase | Acetyl phosphate + H2O → Acetate + H+ + Phosphate | chloroplast | 3.6.1.7 | - | -
acetate kinase, mitochondrial | Acetate + ATP ⇌ Acetyl phosphate + ADP | mitochondrion | 2.7.2.1, 2.7.2.15 | COBRAProtein622 | -
phosphotransacetylase, mitochondrial | Acetyl-CoA + Phosphate ⇌ Acetyl phosphate + CoA | mitochondrion | 2.3.1.8 | - | -
Hydroxyacylglutathione hydrolase | H2O + (R)-S-Lactoylglutathione → Reduced glutathione + H+ + D-Lactate | mitochondrion | 3.1.2.6 | COBRAProtein681 | -
D-lactate dehydrogenase | D-Lactate + NAD+ ⇌ H+ + NADH + Pyruvate | mitochondrion | 1.1.1.28 | - | -
Formate C-acetyltransferase, mitochondrial | CoA + Pyruvate → Acetyl-CoA + Formate | mitochondrion | 2.3.1.54 | - | -
acetaldehyde-CoA dehydrogenase, mitochondrial | Acetyl-CoA + 2 H+ + 2 NADH → CoA + Ethanol + 2 NAD+ | mitochondrion | - | COBRAProtein305 | -
pyruvate carboxy-lyase (acetaldehyde-forming) | H+ + Pyruvate → Acetaldehyde + CO2 | mitochondrion | 4.1.1.1 | COBRAProtein392 | -
L-lactate dehydrogenase | L-Lactate + NAD+ ⇌ H+ + NADH + Pyruvate | chloroplast | 1.1.1.27 | - | -
pyruvate formate lyase | CoA + Pyruvate → Acetyl-CoA + Formate | chloroplast | 2.3.1.54 | - | -

Subsystem: Pyruvate metabolism